Cardiolipin Biosynthesis CL(i-13:0/i-15:0/i-20:0/i-13:0) (SMP0058122, PW059047)

Organism: Homo sapiens
Category: Metabolite Pathway / Disease

Description
Cardiolipin (CL) is an important component of the inner mitochondrial membrane where it constitutes about 20% of the total lipid composition. It is essential for the optimal function of numerous enzymes that are involved in mitochondrial energy metabolism. (Wikipedia) Cardiolipin biosynthesis occurs mainly in the mitochondria, but there also exists an alternative synthesis route for CDP-diacylglycerol that takes place in the endoplasmic reticulum. This second route may supplement this pathway. All membrane-localized enzymes are coloured dark green in the image. First, dihydroxyacetone phosphate (or glycerone phosphate) from glycolysis is used by the cytosolic enzyme glycerol-3-phosphate dehydrogenase [NAD(+)] to synthesize sn-glycerol 3-phosphate. Second, the mitochondrial outer membrane enzyme glycerol-3-phosphate acyltransferase esterifies an acyl-group to the sn-1 position of sn-glycerol 3-phosphate to form 1-acyl-sn-glycerol 3-phosphate (lysophosphatidic acid or LPA). Third, the enzyme 1-acyl-sn-glycerol-3-phosphate acyltransferase converts LPA into phosphatidic acid (PA or 1,2-diacyl-sn-glycerol 3-phosphate) by esterifying an acyl-group to the sn-2 position of the glycerol backbone. PA is then transferred to the inner mitochondrial membrane to continue cardiolipin synthesis. Fourth, magnesium-dependent phosphatidate cytidylyltransferase catalyzes the conversion of PA into CDP-diacylglycerol. Fifth, CDP-diacylglycerol--glycerol-3-phosphate 3-phosphatidyltransferase synthesizes phosphatidylglycerophosphate (PGP). Sixth, phosphatidylglycerophosphatase and protein-tyrosine phosphatase dephosphorylates PGP to form phosphatidylglycerol (PG). Last, cardiolipin synthase catalyzes the synthesis of cardiolipin by transferring a phosphatidyl group from a second CDP-diacylglycerol to PG. It requires a divalent metal cation cofactor. Newly synthesized cardiolipins undergo remodeling, a process carried out by the enzyme tafazzin. A mutated tafazzin gene disrupts this post-synthetic remodeling and causes Barth syndrome (BTHS), an X-linked human disease (PMID: 16973164). BTHS patients seem to lack acyl specificity and consequently, many potential cardiolipin species can exist (PMID: 16226238).

Reactions and transport
1. NADH + Dihydroxyacetone phosphate + Hydrogen Ion => NAD + Glycerol 3-phosphate; catalyst: Glycerol-3-phosphate dehydrogenase [NAD(+)], cytoplasmic (GPD1)
2. Isotridecanoyl-CoA + Glycerol 3-phosphate => Coenzyme A + LPA(i-13:0/0:0); catalyst: Glycerol-3-phosphate acyltransferase 1, mitochondrial (GPAM)
3. LPA(i-13:0/0:0) + Isopentadecanoyl-CoA => Coenzyme A + PA(i-13:0/i-15:0); catalyst: 1-acyl-sn-glycerol-3-phosphate acyltransferase epsilon (AGPAT5)
4. PA(i-13:0/i-15:0) + Cytidine triphosphate => CDP-DG(i-13:0/i-15:0) + Pyrophosphate; catalyst: Phosphatidate cytidylyltransferase 2 (CDS2); EC 2.7.7.41
5. CDP-DG(i-13:0/i-15:0) + Glycerol 3-phosphate => Cytidine monophosphate + PGP(i-13:0/i-15:0); catalyst: CDP-diacylglycerol--glycerol-3-phosphate 3-phosphatidyltransferase, mitochondrial (PGS1); EC 2.7.8.5
6. Water + PGP(i-13:0/i-15:0) => PG(i-13:0/i-15:0) + Phosphate; catalyst: Phosphatidylglycerophosphatase and protein-tyrosine phosphatase 1 (PTPMT1)
7. PG(i-13:0/i-15:0) + CDP-DG(i-20:0/i-13:0) => Cytidine monophosphate + CL(i-13:0/i-15:0/i-20:0/i-13:0); catalyst: Cardiolipin synthase (CRLS1)

Linked pathways
Glycolysis via Dihydroxyacetone phosphate

Proteins
Phosphatidate cytidylyltransferase 2 (CDS2, O95674); Cardiolipin synthase (CRLS1, Q9UJA2); CDP-diacylglycerol--glycerol-3-phosphate 3-phosphatidyltransferase, mitochondrial (PGS1, Q32NB8); Glycerol-3-phosphate acyltransferase 1, mitochondrial (GPAM, Q9HCL2); Glycerol-3-phosphate dehydrogenase [NAD(+)], cytoplasmic (GPD1, P21695); Phosphatidylglycerophosphatase and protein-tyrosine phosphatase 1 (PTPMT1, Q8WUK0); 1-acyl-sn-glycerol-3-phosphate acyltransferase epsilon (AGPAT5, Q9NUQ2)

Metabolites
CDP-DG(i-13:0/i-15:0); CDP-DG(i-20:0/i-13:0); CL(i-13:0/i-15:0/i-20:0/i-13:0); Coenzyme A; Cytidine monophosphate; Cytidine triphosphate; Dihydroxyacetone phosphate; Glycerol 3-phosphate; Hydrogen Ion; Isopentadecanoyl-CoA; Isotridecanoyl-CoA; LPA(i-13:0/0:0); NAD; NADH; PA(i-13:0/i-15:0); PG(i-13:0/i-15:0); PGP(i-13:0/i-15:0); Phosphate; Pyrophosphate; Water

References
PMID 16678169, PMID 21173190, PMID 22409430, PMID 18238778, PMID 16460752, PMID 24549054, PMID 7772607, PMID 14702039, PMID 17974005